One subsystem of AGORA2 Escherichia coli KTE198, a genome-scale metabolic model of Escherichia coli KTE198, version 2.01: 5 reactions and 8 genes.

reaction | equation | compartment | EC | gene rule | PMID
2-Dehydro-3-deoxy-L-arabinonate hydro-lyase | 2-Dehydro-3-deoxy-L-pentonate → 2,5-Dioxopentanoate + H2O | cytosol | 4.2.1.43 | A157_RS24055 or WP_000048190.1 | -
L-ascorbate 6-phosphate lactonase | L-ascorbate-6-phosphate + H2O → 3-keto-L-gulonate-6-phosphate + H+ | cytosol | 3.1.1.- | A157_RS12235 | -
galactarate dehydratase | D-Galactarate → 5-Dehydro-4-deoxy-D-glucarate + H2O | cytosol | 4.2.1.42 | (A157_RS18120 or WP_001273753.1) or (WP_001226601.1 or A157_RS14790) | -
5-dehydro-4-deoxyglucarate aldolase | 5-Dehydro-4-deoxy-D-glucarate → 2-Hydroxy-3-oxopropanoate + Pyruvate | cytosol | 4.1.2.20 | A157_RS18130 | -
2-dehydro-3-deoxyglucarate aldolase (EC 4.1.2.20) | 2-Hydroxy-3-oxopropanoate + Pyruvate ⇌ 2-Dehydro-3-deoxy-D-glucarate | cytosol | 4.1.2.20 | A157_RS18130 | -

Subsystem: Ascorbate and aldarate metabolism